Model Exported from COBRA Toolbox (emilpaulitz/PCM): MetaCyc:inosine-5'-phosphate biosynthesis II
Organism: an organism or community that the file does not name
8 reactions and 5 genes.

1. PIMCAR carboxy-lyase, EC 4.1.1.21
   5-Aminoimidazole ribonucleotide + CO2, carbon dioxide + 0.209747 prot_G00436 => H+, proton + 5-amino-1-(5-phosphonato-D-ribosyl)imidazolium-4-carboxylate  (chloroplast)
   Genes: ATJea_2G36650

2. 1-(5-phospho-D-ribosyl)-5-amino-4-imidazolecarboxylate carboxy-lyase, EC 4.1.1.21
   H+, proton + 5-amino-1-(5-phosphonato-D-ribosyl)imidazolium-4-carboxylate + 0.209747 prot_G00436 => 5-Aminoimidazole ribonucleotide + CO2, carbon dioxide  (chloroplast)
   Genes: ATJea_2G36650

3. 1-(5-phospho-D-ribosyl)-5-amino-4-imidazolecarboxylate carboxy-lyase (reversible), EC 4.1.1.21
   5-Aminoimidazole ribonucleotide + CO2, carbon dioxide + 0.209747 prot_G00436 => H+, proton + 5-amino-1-(5-phosphonato-D-ribosyl)imidazolium-4-carboxylate  (chloroplast)
   Genes: ATJea_2G36650

4. SAICAR synthetase, EC 6.3.2.6
   Adenosine 5-triphosphate + Aspartate + 5-amino-1-(5-phosphonato-D-ribosyl)imidazolium-4-carboxylate + 0.138602 prot_G00686 => Adenosine 5-diphosphate + Orthophosphate + 2 H+, proton + (2S)-2-[5-amino-1-(5-O-phosphonato-beta-D-ribosyl)imidazole-4-carboxamido]succinate  (chloroplast)
   Genes: ATJea_3G30320

5. 1-(5'-phosphoribosyl)-5-amino-4-(N-succinocarboxamide)-imidazole AMP-lyase, EC 4.3.2.2
   (2S)-2-[5-amino-1-(5-O-phosphonato-beta-D-ribosyl)imidazole-4-carboxamido]succinate + 1.83415 prot_G00377 => 5-amino-1-(5-phospho-D-ribosyl)imidazole-4-carboxamide + Fumarate  (chloroplast)
   Genes: ATJea_1G41430

6. 1-(5'-phosphoribosyl)-5-amino-4-(N-succinocarboxamide)-imidazole AMP-lyase, EC 4.3.2.2
   (2S)-2-[5-amino-1-(5-O-phosphonato-beta-D-ribosyl)imidazole-4-carboxamido]succinate + 1.85519 prot_G01157 => 5-amino-1-(5-phospho-D-ribosyl)imidazole-4-carboxamide + Fumarate  (chloroplast)
   Genes: ATJea_4G25610

7. IMP 1,2-hydrolase (decyclizing), EC 3.5.4.10
   H2O, water + Inosine 5-Monophosphate + 1.74832 prot_G00571 => 5-Formamidoimidazole-4-carboxamide ribotide  (chloroplast)
   Genes: ATJea_2G34090

8. IMP 1,2-hydrolase (decyclizing) (reversible), EC 3.5.4.10
   5-Formamidoimidazole-4-carboxamide ribotide + 1.74832 prot_G00571 => H2O, water + Inosine 5-Monophosphate  (chloroplast)
   Genes: ATJea_2G34090